TCA cycle VI (Helicobacter) in an organism or community that the file does not name
Subsystem of GCA_000026225.1 (dienerlab/2026_strain_course), a genome-scale metabolic model of an organism or community that the file does not name. It holds 27 reactions and 22 genes.

1. (S)-Malate:oxygen oxidoreductase, EC 1.1.5.4
   O2 + L-Malate => H2O2 + Oxaloacetate  (cytosol)
   Genes: CU928158_2_885

2. acetyl-CoA:oxaloacetate C-acetyltransferase (thioester-hydrolysing), EC 2.3.3.3, 2.3.3.16, 2.3.3.1
   H2O + Acetyl-CoA + Oxaloacetate => H+ + CoA + Citrate  (cytosol)
   Genes: CU928158_2_2274 or CU928158_2_2527

3. citrate hydroxymutase, EC 4.2.1.3
   Citrate <=> Isocitrate  (cytosol)
   Genes: CU928158_2_133 or CU928158_2_1583 or CU928158_2_2526 or CU928158_2_3478 or CU928158_2_3480 or CU928158_2_3482

4. Isocitrate:NADP+ oxidoreductase (decarboxylating), EC 1.1.1.42
   NADP + Isocitrate => CO2 + NADPH + 2-Oxoglutarate  (cytosol)
   Genes: CU928158_2_1695

5. Isocitrate:NADP+ oxidoreductase (decarboxylating), EC 1.1.1.42
   NADP + Isocitrate <=> H+ + NADPH + Oxalosuccinate  (cytosol)
   Genes: CU928158_2_1695

6. oxalosuccinate carboxy-lyase (2-oxoglutarate-forming), EC 1.1.1.42
   H+ + Oxalosuccinate => CO2 + 2-Oxoglutarate  (cytosol)
   Genes: CU928158_2_1695

7. Isocitrate:NADP+ oxidoreductase, EC 1.1.1.42
   NADP + D-threo-Isocitric acid <=> H+ + NADPH + Oxalosuccinate  (cytosol)
   Genes: CU928158_2_1695

8. Isocitrate:NADP+ oxidoreductase, EC 1.1.1.42
   NADP + D-erythro-Isocitric acid <=> H+ + NADPH + Oxalosuccinate  (cytosol)
   Genes: CU928158_2_1695

9. isocitrate hydro-lyase (cis-aconitate-forming), EC 4.2.1.3
   Isocitrate <=> H2O + cis-Aconitate  (cytosol)
   Genes: CU928158_2_133 or CU928158_2_1583 or CU928158_2_2526 or CU928158_2_3478 or CU928158_2_3480 or CU928158_2_3482

10. citrate hydro-lyase (cis-aconitate-forming), EC 4.2.1.3
   Citrate <=> H2O + cis-Aconitate  (cytosol)
   Genes: CU928158_2_133 or CU928158_2_1583 or CU928158_2_2526 or CU928158_2_3478 or CU928158_2_3480 or CU928158_2_3482

11. isocitrate hydro-lyase (cis-aconitate-forming), EC 4.2.1.3
   D-threo-Isocitric acid <=> H2O + cis-Aconitate  (cytosol)
   Genes: CU928158_2_133 or CU928158_2_1583 or CU928158_2_2526 or CU928158_2_3478 or CU928158_2_3480 or CU928158_2_3482

12. isocitrate hydro-lyase (cis-aconitate-forming), EC 4.2.1.3
   D-erythro-Isocitric acid <=> H2O + cis-Aconitate  (cytosol)
   Genes: CU928158_2_133 or CU928158_2_1583 or CU928158_2_2526 or CU928158_2_3478 or CU928158_2_3480 or CU928158_2_3482

13. citrate hydroxymutase, EC 4.2.1.3
   Citrate <=> D-threo-Isocitric acid  (cytosol)
   Genes: CU928158_2_133 or CU928158_2_1583 or CU928158_2_2526 or CU928158_2_3478 or CU928158_2_3480 or CU928158_2_3482

14. Isocitrate:NADP+ oxidoreductase (decarboxylating), EC 1.1.1.42
   NADP + D-threo-Isocitric acid => CO2 + NADPH + 2-Oxoglutarate  (cytosol)
   Genes: CU928158_2_1695

15. citrate hydroxymutase, EC 4.2.1.3
   Citrate <=> D-erythro-Isocitric acid  (cytosol)
   Genes: CU928158_2_133 or CU928158_2_1583 or CU928158_2_2526 or CU928158_2_3478 or CU928158_2_3480 or CU928158_2_3482

16. Isocitrate:NADP+ oxidoreductase (decarboxylating), EC 1.1.1.42
   NADP + D-erythro-Isocitric acid => CO2 + NADPH + 2-Oxoglutarate  (cytosol)
   Genes: CU928158_2_1695

17. (S)-malate hydro-lyase (fumarate-forming), EC 4.2.1.2
   L-Malate <=> H2O + Fumarate  (cytosol)
   Genes: CU928158_2_1335 or CU928158_2_1336 or CU928158_2_2264 or CU928158_2_2718 or CU928158_2_3949 or CU928158_2_3963

18. fumarate reductase, EC 1.3.5.1
   Fumarate + Menaquinol 8 => Succinate + Menaquinone 8  (cytosol)
   Genes: (CU928158_2_2271 or CU928158_2_3978 or CU928158_2_3979 or CU928158_2_455) and CU928158_2_3976 and CU928158_2_3977

19. fumarate reductase complex (i.e. FRD, involved in anaerobic respiration, repressed in aerobic respiration), EC 1.3.5.1
   Succinate + Ubiquinone-8 => Fumarate + Ubiquinol-8  (cytosol)
   Genes: (CU928158_2_2271 or CU928158_2_3978 or CU928158_2_3979 or CU928158_2_455) and CU928158_2_3976 and CU928158_2_3977

20. fumarate reductase, EC 1.3.5.1
   Fumarate + 2-Demethylmenaquinol 8 => Succinate + 2-Demethylmenaquinone 8  (cytosol)
   Genes: (CU928158_2_2271 or CU928158_2_3978 or CU928158_2_3979 or CU928158_2_455) and CU928158_2_3976 and CU928158_2_3977

21. Succinic dehydrogenase, EC 1.3.5.1
   Succinate + Ubiquinone-6 => Fumarate + Ubiquinol-6  (cytosol)
   Genes: (CU928158_2_2271 or CU928158_2_3978 or CU928158_2_3979 or CU928158_2_455) and CU928158_2_3976 and CU928158_2_3977

22. fumarate reductase, EC 1.3.5.1
   Fumarate + Menaquinol6 => Succinate + Menaquinone6  (cytosol)
   Genes: (CU928158_2_2271 or CU928158_2_3978 or CU928158_2_3979 or CU928158_2_455) and CU928158_2_3976 and CU928158_2_3977

23. succinate dehydrogenase (menaquinol 7:0 proton), EC 1.3.5.1
   Fumarate [cytosol] + mql7 [extracellular space] <=> Succinate [cytosol] + Menaquinone 7 [extracellular space]
   Genes: (CU928158_2_2271 or CU928158_2_3978 or CU928158_2_3979 or CU928158_2_455) and CU928158_2_3976 and CU928158_2_3977

24. MDH4, EC 1.1.5.4
   L-Malate + Menaquinone6 => Oxaloacetate + Menaquinol6  (cytosol)
   Genes: CU928158_2_885

25. succinate dehydrogenase (methylmenaquinol 7: 0proton), EC 1.3.5.1
   Fumarate [cytosol] + methymenaquinol 7 [extracellular space] => Succinate [cytosol] + methylmenaquinone 7 [extracellular space]
   Genes: (CU928158_2_2271 or CU928158_2_3978 or CU928158_2_3979 or CU928158_2_455) and CU928158_2_3976 and CU928158_2_3977

26. Malate dehydrogenase (menaquinone 8 as acceptor), EC 1.1.5.4
   L-Malate + Menaquinone 8 => Oxaloacetate + Menaquinol 8  (cytosol)
   Genes: CU928158_2_885

27. FAD-dependent malate dehydrogenase, EC 1.1.5.4
   L-Malate + Ubiquinone-8 => Oxaloacetate + Ubiquinol-8  (cytosol)
   Genes: CU928158_2_885